Cardiolipin Biosynthesis CL(10:0/19:0/i-24:0/25:0) (PW180658)

Organism: Homo sapiens
Category: Metabolic

Description:
Cardiolipin (CL) is an important component of the inner mitochondrial membrane where it constitutes about 20% of the total lipid composition. It is essential for the optimal function of numerous enzymes that are involved in mitochondrial energy metabolism (Wikipedia). Cardiolipin biosynthesis occurs mainly in the mitochondria, but there also exists an alternative synthesis route for CDP-diacylglycerol that takes place in the endoplasmic reticulum. This second route may supplement this pathway. All membrane-localized enzymes are coloured dark green in the image. First, dihydroxyacetone phosphate (or glycerone phosphate) from glycolysis is used by the cytosolic enzyme glycerol-3-phosphate dehydrogenase [NAD(+)] to synthesize sn-glycerol 3-phosphate. Second, the mitochondrial outer membrane enzyme glycerol-3-phosphate acyltransferase esterifies an acyl-group to the sn-1 position of sn-glycerol 3-phosphate to form 1-acyl-sn-glycerol 3-phosphate (lysophosphatidic acid or LPA). Third, the enzyme 1-acyl-sn-glycerol-3-phosphate acyltransferase converts LPA into phosphatidic acid (PA or 1,2-diacyl-sn-glycerol 3-phosphate) by esterifying an acyl-group to the sn-2 position of the glycerol backbone. PA is then transferred to the inner mitochondrial membrane to continue cardiolipin synthesis. Fourth, magnesium-dependent phosphatidate cytidylyltransferase catalyzes the conversion of PA into CDP-diacylglycerol. Fifth, CDP-diacylglycerol--glycerol-3-phosphate 3-phosphatidyltransferase synthesizes phosphatidylglycerophosphate (PGP). Sixth, phosphatidylglycerophosphatase and protein-tyrosine phosphatase dephosphorylates PGP to form phosphatidylglycerol (PG). Last, cardiolipin synthase catalyzes the synthesis of cardiolipin by transferring a phosphatidyl group from a second CDP-diacylglycerol to PG. It requires a divalent metal cation cofactor.

References:
PMID 16678169, PMID 21173190, PMID 22409430, PMID 16460752